# Lipopolysaccharide biosynthesis - Brucella sp. JSBI001
KEGG pathway bruc00540
Organism: Brucella sp. JSBI001 (Prokaryotes > Bacteria > Alphaproteobacteria > Brucella)
Derived from the reference map by orthology, which does not show that the pathway is active here.
Only part of this genome's gene assignments is listed here.
Class: Metabolism > Glycan biosynthesis and metabolism

KDO2-lipid A biosynthesis, Raetz pathway, LpxL-LpxM type (module M00060, partly present)
1) UDP-N-acetyl-alpha-D-glucosamine => UDP-3-O-(3-hydroxytetradecanoyl)-N-acetylglucosamine. (3R)-3-Hydroxytetradecanoyl-[acyl-carrier protein] + UDP-N-acetyl-alpha-D-glucosamine <=> Acyl-carrier protein + UDP-3-O-(3-hydroxytetradecanoyl)-N-acetylglucosamine (R04567, EC 2.3.1.129). Catalysed by UDP-N-acetylglucosamine acyltransferase: lpxA (LJ361_16205).
2) UDP-3-O-(3-hydroxytetradecanoyl)-N-acetylglucosamine => UDP-3-O-(3-hydroxytetradecanoyl)-D-glucosamine. UDP-3-O-(3-hydroxytetradecanoyl)-N-acetylglucosamine + H2O <=> UDP-3-O-(3-hydroxytetradecanoyl)-D-glucosamine + Acetate (R04587, EC 3.5.1.108). Catalysed by UDP-3-O-[3-hydroxymyristoyl] N-acetylglucosamine deacetylase: lpxC (LJ361_17550).
3) UDP-3-O-(3-hydroxytetradecanoyl)-D-glucosamine => UDP-2,3-bis(3-hydroxytetradecanoyl)glucosamine. UDP-3-O-(3-hydroxytetradecanoyl)-D-glucosamine + (3R)-3-Hydroxytetradecanoyl-[acyl-carrier protein] <=> UDP-2,3-bis(3-hydroxytetradecanoyl)glucosamine + Acyl-carrier protein (R04550, EC 2.3.1.191). Catalysed by UDP-3-O-[3-hydroxymyristoyl] glucosamine N-acyltransferase: lpxD (LJ361_16215).
4) UDP-2,3-bis(3-hydroxytetradecanoyl)glucosamine => Lipid X. Reaction R04549.
5) UDP-2,3-bis(3-hydroxytetradecanoyl)glucosamine + Lipid X => Lipid A disaccharide. UDP-2,3-bis(3-hydroxytetradecanoyl)glucosamine + Lipid X <=> UDP + Lipid A disaccharide (R04606, EC 2.4.1.182). Catalysed by lipid-A-disaccharide synthase: lpxB (LJ361_16195).
6) Lipid A disaccharide => 2,3,2'3'-Tetrakis(3-hydroxytetradecanoyl)-D-glucosaminyl-1,6-beta-D-glucosamine 1,4'-bisphosphate. ATP + Lipid A disaccharide <=> ADP + 2,3,2'3'-Tetrakis(3-hydroxytetradecanoyl)-D-glucosaminyl-1,6-beta-D-glucosamine 1,4'-bisphosphate (R04657, EC 2.7.1.130). Catalysed by tetraacyldisaccharide 4'-kinase: lpxK (LJ361_08320).
7) 2,3,2'3'-Tetrakis(3-hydroxytetradecanoyl)-D-glucosaminyl-1,6-beta-D-glucosamine 1,4'-bisphosphate => 3-Deoxy-D-manno-octulosonyl-lipid IV(A). 2,3,2'3'-Tetrakis(3-hydroxytetradecanoyl)-D-glucosaminyl-1,6-beta-D-glucosamine 1,4'-bisphosphate + CMP-3-deoxy-D-manno-octulosonate <=> 3-Deoxy-D-manno-octulosonyl-lipid IV(A) + CMP (R04658, EC 2.4.99.12). Catalysed by 3-deoxy-D-manno-octulosonic-acid transferase: waaA (LJ361_08325).
8) 3-Deoxy-D-manno-octulosonyl-lipid IV(A) => KDO2-lipid IVA. 3-Deoxy-D-manno-octulosonyl-lipid IV(A) + CMP-3-deoxy-D-manno-octulosonate <=> KDO2-lipid IVA + CMP (R05074, EC 2.4.99.13). Catalysed by 3-deoxy-D-manno-octulosonic-acid transferase: waaA.
9) KDO2-lipid IVA => Lauroyl-KDO2-lipid IV(A). Reaction R05146.
10) Lauroyl-KDO2-lipid IV(A) => KDO2-lipid A. Reaction R05075.

Further reactions
* 3-Deoxy-D-manno-octulosonyl-lipid IV(A) + CMP-3-deoxy-D-manno-octulosonate <=> Di[3-deoxy-D-manno-octulosonyl]-lipid IV(A) + CMP (R06285, EC 2.4.99.13). Catalysed by 3-deoxy-D-manno-octulosonic-acid transferase: waaA.
